AGORA2 Escherichia coli 5 0588: Histidine metabolism
Organism: Escherichia coli 5 0588
16 reactions and 17 genes.

reaction | equation | compartment | EC | gene rule | PMID
ATP phosphoribosyltransferase | ATP + 5-Phospho-alpha-D-ribose 1-diphosphate -> Diphosphate + 1-(5-Phosphoribosyl)-ATP | cytosol | 2.4.2.17 | 869671.4.1372_1.peg | -
phosphoribosyl-ATP pyrophosphatase | H2O + 1-(5-Phosphoribosyl)-ATP -> H+ + Diphosphate + 1-(5-Phosphoribosyl)-AMP | cytosol | 3.6.1.31 | 869671.4.1379_5_4.peg | -
phosphoribosyl-AMP cyclohydrolase | H2O + 1-(5-Phosphoribosyl)-AMP -> 1-(5-Phosphoribosyl)-5-[(5-phosphoribosylamino)methylideneamino]imidazole-4-carboxamide | cytosol | 3.5.4.19 | 869671.4.1379_5_4.peg | -
1-(5-phosphoribosyl)-5-[(5-phosphoribosylamino)methylideneamino)imidazole-4-carboxamide isomerase | 1-(5-Phosphoribosyl)-5-[(5-phosphoribosylamino)methylideneamino]imidazole-4-carboxamide <-> 5-[(5-phospho-1-deoxyribulos-1-ylamino)methylideneamino]-1-(5-phosphoribosyl)imidazole-4-carboxamide | cytosol | 5.3.1.16 | 869671.4.1377_6.peg | -
Imidazole-glycerol-3-phosphate synthase | L-glutamine + 5-[(5-phospho-1-deoxyribulos-1-ylamino)methylideneamino]-1-(5-phosphoribosyl)imidazole-4-carboxamide -> 5-Amino-1-(5-Phospho-D-ribosyl)imidazole-4-carboxamide + D-erythro-1-(Imidazol-4-yl)glycerol 3-phosphate + L-glutamate + H+ | cytosol | 2.4.2.- | 869671.4.1376_7.peg | -
imidazoleglycerol-phosphate dehydratase | D-erythro-1-(Imidazol-4-yl)glycerol 3-phosphate -> H2O + 3-(Imidazol-4-yl)-2-oxopropyl phosphate | cytosol | 4.2.1.19 | 869671.4.1375_11_8.peg | -
Histidinol-phosphate aminotransferase (EC 2.6.1.9) | 2-Oxoglutarate + L-Histidinol phosphate <-> L-glutamate + 3-(Imidazol-4-yl)-2-oxopropyl phosphate | cytosol | 2.6.1.9 | 869671.4.1374_9.peg | -
formimidoylglutamase | N-Formimidoyl-L-glutamate + H2O + H+ -> Formamide + L-glutamate | cytosol | 3.5.3.8 | EC50588_RS06710 | -
histidinol-phosphatase | H2O + L-Histidinol phosphate -> L-Histidinol + phosphate | cytosol | 3.1.3.15 | 869671.4.1375_11_8.peg | -
histidinol dehydrogenase | H2O + L-Histidinol + 2 NAD+ -> 3 H+ + L-histidine + 2 NADH | cytosol | 1.1.1.23 | 869671.4.1373_15.peg | -
Histidine Decarboxylase | H+ + L-histidine -> CO2 + Histamine | cytosol | 4.1.1.22, 4.1.1.28 | WP_001005579.1 or EC50588_RS06970 | -
L-histidinol:NAD+ oxidoreductase | L-Histidinol + NAD+ <-> H+ + L-Histidinal + NADH | cytosol | - | (WP_001317939.1 or EC50588_RS16740) or (EC50588_RS16740 or WP_001317939.1) | -
L-histidinal:NAD+ oxidoreductase | H2O + L-Histidinal + NAD+ -> 2 H+ + L-histidine + NADH | cytosol | - | (WP_001317939.1 or EC50588_RS16740) or (WP_001317939.1 or EC50588_RS16740) | -
Imidazole Acetaldeyde Dehydrogenase | H2O + imidazole-4-acetaldehyde + NAD+ -> 2 H+ + imidazol-4-ylacetate + NADH | cytosol | 1.2.1.3 | WP_000153502.1 or WP_000115944.1 or WP_000183978.1 | -
iad[c] amidohydrolase | H2O + Indole-3-acetamide -> indole-3-acetate + Ammonium | cytosol | 3.5.1.4 | EC50588_RS03480 | -
N-Formyl-L-aspartate amidohydrolase | H2O + N-Formyl-L-aspartate <-> L-aspartate + Formate | cytosol | - | EC50588_RS17860 | -